AGORA2 Helicobacter pylori CPY1313: Urea cycle
Organism: Helicobacter pylori CPY1313
5 reactions and 8 genes.
Reactions are grouped by the subsystem they have in other AGORA2 strains.

reaction | equation | compartment | EC | gene rule | PMID
Arginase | L-arginine + H2O => Ornithine + Urea | cytoplasm | 3.5.3.1 | AYS61_RS07325 or WP_000604471.1 | -
Glycine Amidinotransferase, Cytosolic | L-arginine + Glycine <=> guanidinoacetic acid + Ornithine | cytoplasm | 2.1.4.1 | WP_001155144.1 or AYS61_RS07110 | -
Ornithine Decarboxylase | H+ + Ornithine => CO2 + Putrescine | cytoplasm | 4.1.1.17 | AYS61_RS04080 or WP_000935901.1 | -
Spermidine Synthase | S-Adenosylmethioninamine + Putrescine => 5-Methylthioadenosine + H+ + Spermidine | cytoplasm | 2.5.1.16 | WP_000265136.1 or AYS61_RS02215 | -
L-Glutamate 5-Semialdehyde Dehydratase (Spontaneous) | L-Glutamate 5-semialdehyde => 1-Pyrroline-5-carboxylate + H2O + H+ | cytoplasm | - | - | -

Genes: AYS61_RS07325, WP_000604471.1, WP_001155144.1, AYS61_RS07110, AYS61_RS04080, WP_000935901.1, WP_000265136.1, AYS61_RS02215